One subsystem of YT_bin_29_pep (JianfengLiu1/Biohydrogen_GEMs_iMeta), a genome-scale metabolic model of an organism or community that the file does not name: 34 reactions and 8 genes.
The model file names no subsystems; reactions are grouped by the subsystem or pathway that their identifiers have in BiGG, VMH, KEGG or MetaCyc, so a group may be only a fragment of its pathway.

reaction | equation | compartment | EC | gene rule | PMID
Adenylate kinase (Inorganic triphosphate) | AMP + Inorganic triphosphate <-> ADP + Diphosphate | cytosol | 2.7.4.3 | YT_bin_29_GM000138 | -
Adenylate kinase (Inorganic triphosphate) | AMP + Inorganic triphosphate <-> ADP + Diphosphate | cytosol | - | YT_bin_29_GM000138 | -
DTTP cytidine 5'-phosphotransferase | Cytidine + DTTP <-> CMP + DTDP + H+ | cytosol | - | YT_bin_29_GM001357 | -
NAD kinase dTTP | DTTP + NAD+ <-> DTDP + H+ + NADP+ | cytosol | - | - | -
CMP deaminase | CMP + H2O + H+ -> Ammonium + UMP | cytosol | 3.5.4.12 | YT_bin_29_GM000338 | -
CTP synthase  NH3 | ATP + Ammonium + UTP -> ADP + CTP + 2 H+ + Phosphate | cytosol | 6.3.4.2 | YT_bin_29_GM000400 | -
Cytidine kinase (ATP) | ATP + Cytidine -> ADP + CMP + H+ | cytosol | - | YT_bin_29_GM001357 | -
Cytidine kinase (GTP) | Cytidine + GTP -> CMP + GDP + H+ | cytosol | - | YT_bin_29_GM001357 | -
Cytidylate kinase (dCMP,dGTP) | Cytidine + DGTP <-> CMP + DGDP + H+ | cytosol | - | YT_bin_29_GM001357 | -
DATP cytidine 5'-phosphotransferase | Cytidine + DATP -> CMP + DADP + H+ | cytosol | - | YT_bin_29_GM001357 | -
Deoxyadenosine kinase | ATP + Deoxyadenosine -> ADP + DAMP + H+ | cytosol | - | YT_bin_29_GM000763 or YT_bin_29_GM000943 | -
DATP uridine 5'-phosphotransferase | DATP + Uridine -> DADP + UMP + H+ | cytosol | - | YT_bin_29_GM001357 | -
DCTP cytidine 5'-phosphotransferase | Cytidine + DCTP -> CMP + DCDP + H+ | cytosol | - | YT_bin_29_GM001357 | -
ATP deoxyguanosine 5'-phosphotransferase | ATP + Deoxyguanosine -> ADP + DGMP + H+ | cytosol | - | YT_bin_29_GM000763 or YT_bin_29_GM000943 | -
DGTP uridine 5'-phosphotransferase | DGTP + Uridine -> DGDP + UMP + H+ | cytosol | - | YT_bin_29_GM001357 | -
DTTP uridine 5'-phosphotransferase | DTTP + Uridine -> DTDP + UMP + H+ | cytosol | - | YT_bin_29_GM001357 | -
DUTP cytidine 5'-phosphotransferase | Cytidine + DUTP -> CMP + DUDP + H+ | cytosol | - | YT_bin_29_GM001357 | -
DUTP uridine 5'-phosphotransferase | DUTP + Uridine -> DUDP + UMP + H+ | cytosol | - | YT_bin_29_GM001357 | -
Nucleoside triphosphate pyrophosphorylase (ditp) | DITP(4-) + H2O -> DIMP C10H12N4O7P + Diphosphate + H+ | cytosol | - | YT_bin_29_GM000113 | -
Nucleoside triphosphate pyrophosphorylase (xtp) | H2O + XTP -> Diphosphate + Xanthosine 5'-phosphate + H+ | cytosol | - | YT_bin_29_GM000113 | -
Nucleoside triphosphate pyrophosphorylase (dgtp) | DGTP + H2O -> DGMP + Diphosphate + H+ | cytosol | - | YT_bin_29_GM000113 | -
Nucleoside triphosphate pyrophosphorylase (gtp) | GTP + H2O -> GMP + Diphosphate + H+ | cytosol | - | YT_bin_29_GM000113 | -
Nucleoside triphosphate pyrophosphorylase (utp) | H2O + UTP -> Diphosphate + UMP + H+ | cytosol | - | YT_bin_29_GM000113 | -
Nucleoside triphosphate pyrophosphorylase (itp) | H2O + ITP -> IMP + Diphosphate + H+ | cytosol | - | YT_bin_29_GM000113 | -
Thymidine kinase (ATP:thymidine) | ATP + Thymidine -> ADP + DTMP + H+ | cytosol | - | YT_bin_29_GM000683 | -
UTP cytidine 5'-phosphotransferase | Cytidine + UTP -> CMP + UDP + H+ | cytosol | - | YT_bin_29_GM001357 | -
DCTP uridine 5'-phosphotransferase | DCTP + Uridine -> DCDP + UMP + H+ | cytosol | - | YT_bin_29_GM001357 | -
UTP uridine 5'-phosphotransferase | Uridine + UTP -> UDP + UMP + H+ | cytosol | - | YT_bin_29_GM001357 | -
Uridine kinase (ATP:Uridine) | ATP + Uridine -> ADP + UMP + H+ | cytosol | - | YT_bin_29_GM001357 | -
Uridine kinase (GTP:Uridine) | GTP + Uridine -> GDP + UMP + H+ | cytosol | - | YT_bin_29_GM001357 | -
Uridine kinase (ITP:Uridine) | ITP + Uridine -> IDP + UMP + H+ | cytosol | - | YT_bin_29_GM001357 | -
Dihydoorotic acid dehydrogenase NAD | (S)-Dihydroorotate + NAD+ -> H+ + NADH + Orotate | cytosol | - | - | -
Deoxyuridine kinase (ATP:Deoxyuridine) | ATP + Deoxyuridine -> ADP + DUMP + H+ | cytosol | - | YT_bin_29_GM000683 | -
5'-nucleotidase (dUMP) | DUMP + H2O -> Deoxyuridine + Phosphate | cytosol | - | YT_bin_29_GM000683 | -

Subsystem: Nucleotide Metabolism